Escherichia_33 (cgj-tang/MAMBO_MCMC_run): Reactions with no subsystem (part 2 of 3)
Organism: an organism or community that the file does not name
431 reactions and 269 genes.

- NADPH + H+ + 13-methyl-3-oxo-tetra-decanoyl-ACP <-> NADP + 13-methyl-3-hydroxy-tetra-decanoyl-ACP in the cytosol_0. 13-methyl-3-oxo-tetra-decanoyl-ACP:NADP+ oxidoreductase (EC 1.1.1.0), encoded by (kb|g.3206.peg.255) or (kb|g.3206.peg.4771) or (kb|g.3206.peg.2858).
- 13-methyl-3-hydroxy-tetra-decanoyl-ACP <-> H2O + 13-methyl-trans-tetra-dec-2-enoyl-ACP in the cytosol_0. 13-methyl-3-hydroxy-tetra-decanoyl-ACP hydro-lyase (EC 4.2.1.0), encoded by kb|g.3206.peg.2015.
- NADH + H+ + 13-methyl-trans-tetra-dec-2-enoyl-ACP -> NAD + 13-methyl-tetra-decanoyl-ACP in the cytosol_0. 13-methyl-trans-tetra-dec-2-enoyl-ACP:NAD+ oxidoreductase (A-specific) (EC 1.3.1.0), encoded by kb|g.3206.peg.2041.
- H+ + Malonyl-acyl-carrierprotein- + 13-methyl-tetra-decanoyl-ACP -> CO2 + ACP + 15-methyl-3-oxo-hexa-decanoyl-ACP in the cytosol_0. 13-methyl-tetra-decanoyl-ACP:malonyl-[acyl-carrier-protein] C-acyltransferase (decarboxylating) (EC 2.3.1.0), encoded by (kb|g.3206.peg.963) and (kb|g.3206.peg.833).
- NADPH + H+ + 15-methyl-3-oxo-hexa-decanoyl-ACP <-> NADP + 15-methyl-3-hydroxy-hexa-decanoyl-ACP in the cytosol_0. 15-methyl-3-oxo-hexa-decanoyl-ACP:NADP+ oxidoreductase (EC 1.1.1.0), encoded by (kb|g.3206.peg.255) or (kb|g.3206.peg.4771) or (kb|g.3206.peg.2858).
- 15-methyl-3-hydroxy-hexa-decanoyl-ACP <-> H2O + 15-methyl-trans-hexa-dec-2-enoyl-ACP in the cytosol_0. 15-methyl-3-hydroxy-hexa-decanoyl-ACP hydro-lyase (EC 4.2.1.0), encoded by kb|g.3206.peg.2015.
- NADH + H+ + 15-methyl-trans-hexa-dec-2-enoyl-ACP -> NAD + 15-methyl-hexa-decanoyl-ACP in the cytosol_0. 15-methyl-trans-hexa-dec-2-enoyl-ACP:NAD+ oxidoreductase (A-specific) (EC 1.3.1.0), encoded by kb|g.3206.peg.2041.
- NADPH + H+ + 4-methyl-3-oxo-pentanoyl-ACP <-> NADP + 4-methyl-3-hydroxy-pentanoyl-ACP in the cytosol_0. 4-methyl-3-oxo-pentanoyl-ACP:NADP+ oxidoreductase (EC 1.1.1.0), encoded by (kb|g.3206.peg.255) or (kb|g.3206.peg.4771) or (kb|g.3206.peg.2858).
- 4-methyl-3-hydroxy-pentanoyl-ACP <-> H2O + 4-methyl-trans-pent-2-enoyl-ACP in the cytosol_0. 4-methyl-3-hydroxy-pentanoyl-ACP hydro-lyase (EC 4.2.1.0), encoded by kb|g.3206.peg.2015.
- NADH + H+ + 4-methyl-trans-pent-2-enoyl-ACP -> NAD + 4-methyl-pentanoyl-ACP in the cytosol_0. 4-methyl-trans-pent-2-enoyl-ACP:NAD+ oxidoreductase (A-specific) (EC 1.3.1.0), encoded by kb|g.3206.peg.2041.
- H+ + Malonyl-acyl-carrierprotein- + 4-methyl-pentanoyl-ACP -> CO2 + ACP + 6-methyl-3-oxo-heptanoyl-ACP in the cytosol_0. 4-methyl-pentanoyl-ACP:malonyl-[acyl-carrier-protein] C-acyltransferase (decarboxylating) (EC 2.3.1.0), encoded by (kb|g.3206.peg.963) and (kb|g.3206.peg.833).
- NADPH + H+ + 6-methyl-3-oxo-heptanoyl-ACP <-> NADP + 6-methyl-3-hydroxy-heptanoyl-ACP in the cytosol_0. 6-methyl-3-oxo-heptanoyl-ACP:NADP+ oxidoreductase (EC 1.1.1.0), encoded by (kb|g.3206.peg.255) or (kb|g.3206.peg.4771) or (kb|g.3206.peg.2858).
- 6-methyl-3-hydroxy-heptanoyl-ACP <-> H2O + 6-methyl-trans-hept-2-enoyl-ACP in the cytosol_0. 6-methyl-3-hydroxy-heptanoyl-ACP hydro-lyase (EC 4.2.1.0), encoded by kb|g.3206.peg.2015.
- NADH + H+ + 6-methyl-trans-hept-2-enoyl-ACP -> NAD + 6-methyl-heptanoyl-ACP in the cytosol_0. 6-methyl-trans-hept-2-enoyl-ACP:NAD+ oxidoreductase (A-specific) (EC 1.3.1.0), encoded by kb|g.3206.peg.2041.
- H+ + Malonyl-acyl-carrierprotein- + 6-methyl-heptanoyl-ACP -> CO2 + ACP + 8-methyl-3-oxo-nonanoyl-ACP in the cytosol_0. 6-methyl-heptanoyl-ACP:malonyl-[acyl-carrier-protein] C-acyltransferase (decarboxylating) (EC 2.3.1.0), encoded by (kb|g.3206.peg.963) and (kb|g.3206.peg.833).
- NADPH + H+ + 8-methyl-3-oxo-nonanoyl-ACP <-> NADP + 8-methyl-3-hydroxy-nonanoyl-ACP in the cytosol_0. 8-methyl-3-oxo-nonanoyl-ACP:NADP+ oxidoreductase (EC 1.1.1.0), encoded by (kb|g.3206.peg.255) or (kb|g.3206.peg.4771) or (kb|g.3206.peg.2858).
- 8-methyl-3-hydroxy-nonanoyl-ACP <-> H2O + 8-methyl-trans-non-2-enoyl-ACP in the cytosol_0. 8-methyl-3-hydroxy-nonanoyl-ACP hydro-lyase (EC 4.2.1.0), encoded by kb|g.3206.peg.2015.
- NADH + H+ + 8-methyl-trans-non-2-enoyl-ACP -> NAD + 8-methyl-nonanoyl-ACP in the cytosol_0. 8-methyl-trans-non-2-enoyl-ACP:NAD+ oxidoreductase (A-specific) (EC 1.3.1.0), encoded by kb|g.3206.peg.2041.
- H+ + Malonyl-acyl-carrierprotein- + 8-methyl-nonanoyl-ACP -> CO2 + ACP + 10-methyl-3-oxo-undecanoyl-ACP in the cytosol_0. 8-methyl-nonanoyl-ACP:malonyl-[acyl-carrier-protein] C-acyltransferase (decarboxylating) (EC 2.3.1.0), encoded by (kb|g.3206.peg.963) and (kb|g.3206.peg.833).
- NADPH + H+ + 10-methyl-3-oxo-undecanoyl-ACP <-> NADP + 10-methyl-3-hydroxy-undecanoyl-ACP in the cytosol_0. 10-methyl-3-oxo-undecanoyl-ACP:NADP+ oxidoreductase (EC 1.1.1.0), encoded by (kb|g.3206.peg.255) or (kb|g.3206.peg.4771) or (kb|g.3206.peg.2858).
- 10-methyl-3-hydroxy-undecanoyl-ACP <-> H2O + 10-methyl-trans-undec-2-enoyl-ACP in the cytosol_0. 10-methyl-3-hydroxy-undecanoyl-ACP hydro-lyase (EC 4.2.1.0), encoded by kb|g.3206.peg.2015.
- NADH + H+ + 10-methyl-trans-undec-2-enoyl-ACP -> NAD + 10-methyl-undecanoyl-ACP in the cytosol_0. 10-methyl-trans-undec-2-enoyl-ACP:NAD+ oxidoreductase (A-specific) (EC 1.3.1.0), encoded by kb|g.3206.peg.2041.
- H+ + Malonyl-acyl-carrierprotein- + 10-methyl-undecanoyl-ACP -> CO2 + ACP + 12-methyl-3-oxo-tridecanoyl-ACP in the cytosol_0. 10-methyl-undecanoyl-ACP:malonyl-[acyl-carrier-protein] C-acyltransferase (decarboxylating) (EC 2.3.1.0), encoded by (kb|g.3206.peg.963) and (kb|g.3206.peg.833).
- NADPH + H+ + 12-methyl-3-oxo-tridecanoyl-ACP <-> NADP + 12-methyl-3-hydroxy-tridecanoyl-ACP in the cytosol_0. 12-methyl-3-oxo-tridecanoyl-ACP:NADP+ oxidoreductase (EC 1.1.1.0), encoded by (kb|g.3206.peg.255) or (kb|g.3206.peg.4771) or (kb|g.3206.peg.2858).
- 12-methyl-3-hydroxy-tridecanoyl-ACP <-> H2O + 12-methyl-trans-tridec-2-enoyl-ACP in the cytosol_0. 12-methyl-3-hydroxy-tridecanoyl-ACP hydro-lyase (EC 4.2.1.0), encoded by kb|g.3206.peg.2015.
- NADH + H+ + 12-methyl-trans-tridec-2-enoyl-ACP -> NAD + 12-methyl-tridecanoyl-ACP in the cytosol_0. 12-methyl-trans-tridec-2-enoyl-ACP:NAD+ oxidoreductase (A-specific) (EC 1.3.1.0), encoded by kb|g.3206.peg.2041.
- H+ + Malonyl-acyl-carrierprotein- + 12-methyl-tridecanoyl-ACP -> CO2 + ACP + 14-methyl-3-oxo-pentadecanoyl-ACP in the cytosol_0. 12-methyl-tridecanoyl-ACP:malonyl-[acyl-carrier-protein] C-acyltransferase (decarboxylating) (EC 2.3.1.0), encoded by (kb|g.3206.peg.963) and (kb|g.3206.peg.833).
- NADPH + H+ + 14-methyl-3-oxo-pentadecanoyl-ACP <-> NADP + 14-methyl-3-hydroxy-pentadecanoyl-ACP in the cytosol_0. 14-methyl-3-oxo-pentadecanoyl-ACP:NADP+ oxidoreductase (EC 1.1.1.0), encoded by (kb|g.3206.peg.255) or (kb|g.3206.peg.4771) or (kb|g.3206.peg.2858).
- 14-methyl-3-hydroxy-pentadecanoyl-ACP <-> H2O + 14-methyl-trans-pentadec-2-enoyl-ACP in the cytosol_0. 14-methyl-3-hydroxy-pentadecanoyl-ACP hydro-lyase (EC 4.2.1.0), encoded by kb|g.3206.peg.2015.
- NADH + H+ + 14-methyl-trans-pentadec-2-enoyl-ACP -> NAD + 14-methyl-pentadecanoyl-ACP in the cytosol_0. 14-methyl-trans-pentadec-2-enoyl-ACP:NAD+ oxidoreductase (A-specific) (EC 1.3.1.0), encoded by kb|g.3206.peg.2041.
- Glycerol-3-phosphate + CDP-1,2-dihexadecanoylglycerol <-> CMP + Phosphatidylglycerophosphate dihexadecanoyl in the cytosol_0. Phosphatidylglycerol synthase (n-C16:0) (EC 2.7.8.5), encoded by (kb|g.3206.peg.2127) or (kb|g.3206.peg.1367).
- H2O + Phosphatidylglycerophosphate dihexadecanoyl -> Phosphate + H+ + Phosphatidylglycerol dihexadecanoyl in the cytosol_0. phosphatidylglycerol phosphate phosphatase (n-C16:0) (EC 3.1.3.27), encoded by (kb|g.3206.peg.2507) or (kb|g.3206.peg.3486).
- H2O + Phosphatidylglycerol dihexadecanoyl <-> H+ + Palmitate + 2-Acyl-sn-glycero-3-phosphoglycerol hexadecanoyl in the cytosol_0. Phospholipase A1 (phosphatidylglycerol, n-C16:0) (periplasm) (EC 3.1.1.32), encoded by kb|g.3206.peg.1142.
- H2O + 2-Acyl-sn-glycero-3-phosphoglycerol hexadecanoyl <-> H+ + Palmitate + Glycerophosphoglycerol in the cytosol_0. Lysophospholipase L2 (2-acylglycerophosphoglycerol, n-C16:0) (EC 3.1.1.5), encoded by kb|g.3206.peg.1693.
- H2O + 1-Acyl-sn-glycero-3-phosphoglycerol hexadecanoyl <-> H+ + Palmitate + Glycerophosphoglycerol in the cytosol_0. Lysophospholipase L1 (2-acylglycerophosphoglycerol, n-C16:0) (periplasm) (EC 3.1.1.5), encoded by kb|g.3206.peg.1693.
- H2O + phosphatidylethanolamine dihexadecanoyl <-> H+ + Palmitate + 1-Acyl-sn-glycero-3-phosphoethanolamine hexadecanoyl in the cytosol_0. Phospholipase A2 (phosphatidylethanolamine, n-C16:0) (periplasm) (EC 3.1.1.4), encoded by kb|g.3206.peg.1142.
- H2O + 2-hexadecanoyl-sn-glycerol 3-phosphate <-> H+ + Glycerol-3-phosphate + Palmitate in the cytosol_0. Lysophospholipase L2 (2-acylglycerophosphotidate, n-C16:0) (EC 3.1.1.5), encoded by kb|g.3206.peg.1693.
- Glycerol-3-phosphate + Octadecanoyl-ACP -> ACP + 1-octadecanoyl-sn-glycerol 3-phosphate in the cytosol_0. glycerol-3-phosphate acyltransferase (C18:0) (EC 2.3.1.15), encoded by ((kb|g.3206.peg.145) and (kb|g.3206.peg.906)) or (kb|g.3206.peg.928).
- H2O + 1,2-dioctadecanoyl-sn-glycerol 3-phosphate <-> H+ + ocdca + 1-octadecanoyl-sn-glycerol 3-phosphate in the cytosol_0. Phospholipase A2 (phosphatidate, n-C18:0) (periplasm) (EC 3.1.1.4), encoded by kb|g.3206.peg.1142.
- H2O + 1,2-dioctadecanoyl-sn-glycerol 3-phosphate <-> H+ + ocdca + 2-octadecanoyl-sn-glycerol 3-phosphate in the cytosol_0. Phospholipase A1 (phosphatidate, n-C18:0) (periplasm) (EC 3.1.1.32), encoded by kb|g.3206.peg.1142.
- H2O + Phosphatidylglycerol dioctadecanoyl <-> H+ + ocdca + 2-Acyl-sn-glycero-3-phosphoglycerol octadecanoyl in the cytosol_0. Phospholipase A1 (phosphatidylglycerol, n-C18:0) (periplasm) (EC 3.1.1.32), encoded by kb|g.3206.peg.1142.
- H2O + 1-Acyl-sn-glycero-3-phosphoglycerol octadecanoyl <-> H+ + ocdca + Glycerophosphoglycerol in the cytosol_0. Lysophospholipase L1 (2-acylglycerophosphoglycerol, n-C18:0) (periplasm) (EC 3.1.1.5), encoded by kb|g.3206.peg.1693.
- H2O + 2-Acyl-sn-glycero-3-phosphoglycerol octadecanoyl <-> H+ + ocdca + Glycerophosphoglycerol in the cytosol_0. Lysophospholipase L2 (2-acylglycerophosphoglycerol, n-C18:0) (EC 3.1.1.5), encoded by kb|g.3206.peg.1693.
- H2O + Phosphatidylglycerol dioctadecanoyl <-> H+ + ocdca + 1-Acyl-sn-glycero-3-phosphoglycerol octadecanoyl in the cytosol_0. Phospholipase A2 (phosphatidylglycerol, n-C18:0) (periplasm) (EC 3.1.1.4), encoded by kb|g.3206.peg.1142.
- H2O + 1-octadecanoyl-sn-glycerol 3-phosphate <-> H+ + Glycerol-3-phosphate + ocdca in the cytosol_0. Lysophospholipase L1 (2-acylglycerophosphotidate, n-C18:0) (periplasm) (EC 3.1.1.5), encoded by kb|g.3206.peg.1693.
- Glycerol-3-phosphate + CDP-1,2-dianteisopentadecanoylglycerol <-> CMP + Dianteisopentadecanoylphosphatidylglycerophosphate in the cytosol_0. anteisopentadecanoyl-CDPdiacylglycerol:sn-glycerol-3-phosphate 3-phosphatidyltransferase (EC 2.7.8.5), encoded by (kb|g.3206.peg.2127) or (kb|g.3206.peg.1367).
- H2O + Dianteisopentadecanoylphosphatidylglycerophosphate -> Phosphate + H+ + Dianteisopentadecanoylphosphatidylglycerol in the cytosol_0. anteisopentadecanoyl-Phosphatidylglycerophosphate phosphohydrolase (EC 3.1.3.27), encoded by (kb|g.3206.peg.2507) or (kb|g.3206.peg.3486).
- Glycerol-3-phosphate + CDP-1,2-dioctadec-11-enoylglycerol <-> CMP + Phosphatidylglycerophosphate dioctadec-11-enoyl in the cytosol_0. Phosphatidylglycerol synthase (n-C18:1) (EC 2.7.8.5), encoded by (kb|g.3206.peg.2127) or (kb|g.3206.peg.1367).
- H2O + Phosphatidylglycerophosphate dioctadec-11-enoyl -> Phosphate + H+ + Phosphatidylglycerol dioctadec-11-enoyl in the cytosol_0. phosphatidylglycerol phosphate phosphatase (n-C18:1) (EC 3.1.3.27), encoded by (kb|g.3206.peg.2507) or (kb|g.3206.peg.3486).
- H2O + Phosphatidylglycerol dioctadec-11-enoyl <-> H+ + octadecenoate + 1-Acyl-sn-glycero-3-phosphoglycerol octadec-11-enoyl in the cytosol_0. Phospholipase A2 (phosphatidylglycerol, n-C18:1) (periplasm) (EC 3.1.1.4), encoded by kb|g.3206.peg.1142.
- H2O + 2-Acyl-sn-glycero-3-phosphoglycerol octadec-11-enoyl <-> H+ + Glycerophosphoglycerol + octadecenoate in the cytosol_0. Lysophospholipase L2 (2-acylglycerophosphoglycerol, n-C18:1) (EC 3.1.1.5), encoded by kb|g.3206.peg.1693.
- H2O + 1-Acyl-sn-glycero-3-phosphoglycerol hexadec-9-enoyl <-> H+ + Glycerophosphoglycerol + hexadecenoate in the cytosol_0. Lysophospholipase L1 (2-acylglycerophosphoglycerol, n-C16:1) (periplasm) (EC 3.1.1.5), encoded by kb|g.3206.peg.1693.
- H2O + 1-Acyl-sn-glycero-3-phosphoglycerol octadec-11-enoyl <-> H+ + Glycerophosphoglycerol + octadecenoate in the cytosol_0. Lysophospholipase L1 (2-acylglycerophosphoglycerol, n-C18:1) (periplasm) (EC 3.1.1.5), encoded by kb|g.3206.peg.1693.
- H2O + 1-Acyl-sn-glycero-3-phosphoglycerol tetradec-7-enoyl <-> H+ + Glycerophosphoglycerol + tetradecenoate in the cytosol_0. Lysophospholipase L1 (2-acylglycerophosphoglycerol, n-C14:1) (periplasm) (EC 3.1.1.5), encoded by kb|g.3206.peg.1693.
- H2O + Glycerophosphoglycerol -> Glycerol-3-phosphate + Glycerol in the cytosol_0. Glycerophosphodiester phosphodiesterase (Glycerophosphoglycerol) (EC 3.1.4.46), encoded by (kb|g.3206.peg.3731) or (kb|g.3206.peg.1340).
- H2O + 2-dodecanoyl-sn-glycerol 3-phosphate <-> H+ + Glycerol-3-phosphate + ddca in the cytosol_0. Lysophospholipase L2 (2-acylglycerophosphotidate, n-C12:0) (EC 3.1.1.5), encoded by kb|g.3206.peg.1693.
- H2O + 2-hexadec-9-enoyl-sn-glycerol 3-phosphate <-> H+ + Glycerol-3-phosphate + hexadecenoate in the cytosol_0. Lysophospholipase L2 (2-acylglycerophosphotidate, n-C16:1) (EC 3.1.1.5), encoded by kb|g.3206.peg.1693.
- Glycerol-3-phosphate + Menaquinone 8 -> Glycerone-phosphate + Menaquinol 8 in the cytosol_0. glycerol-3-phosphate dehydrogenase (menaquinone-8) (EC 1.1.99.5), encoded by ((kb|g.3206.peg.3367) and ((kb|g.3206.peg.3224) or (kb|g.3206.peg.3474))) or (kb|g.3206.peg.1810).
- H2O + Glycerone-phosphate -> Phosphate + H+ + Glycerone in the cytosol_0. Glycerone phosphate phosphohydrolase (alkaline optimum) (EC 3.1.3.1, 3.1.3.2), encoded by kb|g.3206.peg.2767.
- H+ + (CH3)3NO + Menaquinol 8 <-> H2O + (CH3)3N + Menaquinone 8 in the cytosol_0. Trimethylamine N-oxide reductase (menaquinol 8), encoded by ((kb|g.3206.peg.3190) or (kb|g.3206.peg.3278) or (kb|g.3206.peg.1737)) and ((kb|g.3206.peg.4304) or (kb|g.3206.peg.3034) or (kb|g.3206.peg.3920) or (kb|g.3206.peg.3069) or (kb|g.3206.peg.1526)) and ((kb|g.3206.peg.3290) or (kb|g.3206.peg.3376) or (kb|g.3206.peg.1279)).
- H+ + (CH3)3NO + 2-Demethylmenaquinol 8 <-> H2O + (CH3)3N + 2-Demethylmenaquinone 8 in the cytosol_0. Trimethylamine N-oxide reductase (demethylmenaquinol 8), encoded by ((kb|g.3206.peg.3190) or (kb|g.3206.peg.3278) or (kb|g.3206.peg.1737)) and ((kb|g.3206.peg.4304) or (kb|g.3206.peg.3034) or (kb|g.3206.peg.3920) or (kb|g.3206.peg.3069) or (kb|g.3206.peg.1526)) and ((kb|g.3206.peg.3290) or (kb|g.3206.peg.3376) or (kb|g.3206.peg.1279)).
- Glycolate + 2-Demethylmenaquinone 8 -> Glyoxalate + 2-Demethylmenaquinol 8 in the cytosol_0. Glycolate oxidase, encoded by (kb|g.3206.peg.2543) and (kb|g.3206.peg.2518) and (kb|g.3206.peg.2422).
- DMSO + 2-Demethylmenaquinol 8 <-> H2O + Methyl sulfide + 2-Demethylmenaquinone 8 in the cytosol_0. Dimethyl sulfoxide reductase (Demethylmenaquinol 8), encoded by ((kb|g.3206.peg.3190) or (kb|g.3206.peg.3278) or (kb|g.3206.peg.1737)) and ((kb|g.3206.peg.4304) or (kb|g.3206.peg.3034) or (kb|g.3206.peg.3920) or (kb|g.3206.peg.3069) or (kb|g.3206.peg.1526)) and ((kb|g.3206.peg.3290) or (kb|g.3206.peg.3376) or (kb|g.3206.peg.1279)).
- DMSO + Menaquinol 8 <-> H2O + Methyl sulfide + Menaquinone 8 in the cytosol_0. Dimethyl sulfoxide reductase (Menaquinol 8), encoded by ((kb|g.3206.peg.3190) or (kb|g.3206.peg.3278) or (kb|g.3206.peg.1737)) and ((kb|g.3206.peg.4304) or (kb|g.3206.peg.3034) or (kb|g.3206.peg.3920) or (kb|g.3206.peg.3069) or (kb|g.3206.peg.1526)) and ((kb|g.3206.peg.3290) or (kb|g.3206.peg.3376) or (kb|g.3206.peg.1279)).
- Fumarate + Menaquinol 8 <-> Succinate + Menaquinone 8 in the cytosol_0. fumarate reductase (EC 1.3.99.1), encoded by (((kb|g.3206.peg.3127) or (kb|g.3206.peg.2973)) and ((kb|g.3206.peg.3561) or (kb|g.3206.peg.2070))) or ((kb|g.3206.peg.2236) and (kb|g.3206.peg.3315) and unknown gene and (kb|g.3206.peg.3622) and (kb|g.3206.peg.2526) and unknown gene) or ((kb|g.3206.peg.3561) or (kb|g.3206.peg.2070)).
- 3 Fumarate + ProtoporphyrinogenIX <-> 3 Succinate + Protoporphyrin in the cytosol_0. protoporphyrinogen oxidase (anaerobic) (EC 1.3.3.4), encoded by kb|g.3206.peg.1832.
- Fumarate + 2-Demethylmenaquinol 8 <-> Succinate + 2-Demethylmenaquinone 8 in the cytosol_0. fumarate reductase (EC 1.3.99.1), encoded by (((kb|g.3206.peg.3127) or (kb|g.3206.peg.2973)) and ((kb|g.3206.peg.3561) or (kb|g.3206.peg.2070))) or ((kb|g.3206.peg.3561) or (kb|g.3206.peg.2070)) or ((kb|g.3206.peg.2236) and (kb|g.3206.peg.3315) and unknown gene and (kb|g.3206.peg.3622) and (kb|g.3206.peg.2526) and unknown gene).
- NADH + H+ + 2-Demethylmenaquinone 8 -> NAD + 2-Demethylmenaquinol 8 in the cytosol_0. NADH dehydrogenase (demethylmenaquinone-8 & 0 protons) (EC 1.6.5.2, 1.6.5.3), encoded by kb|g.3206.peg.418.
- S-Adenosyl-L-methionine + 2-Demethylmenaquinone 8 -> S-Adenosyl-homocysteine + H+ + Menaquinone 8 in the cytosol_0. S-adenosylmethione:2-demethylmenaquinone methyltransferase, encoded by kb|g.3206.peg.1104.
- S-Adenosyl-homocysteine + H+ + 5-Methyltetrahydropteroyltri-L-glutamate <-> S-Adenosyl-L-methionine + Tetrahydropteroyltri-L-glutamate in the cytosol_0. Methyltransferase (EC 2.1.1.-), encoded by kb|g.3206.peg.1155.
- S-Adenosyl-L-methionine + S + Dethiobiotin -> L-Methionine + H+ + BIOT + 5'-Deoxyadenosine in the cytosol_0. Biotin synthase (EC 2.8.1.6), encoded by kb|g.3206.peg.1378.
- NADH + H+ + d-biotin d-sulfoxide <-> H2O + NAD + BIOT in the cytosol_0. Biotin sulfoxide reductase, encoded by kb|g.3206.peg.1976.
- S-Adenosyl-L-methionine + trans-Aconitate <-> S-Adenosyl-homocysteine + (E)-3-(Methoxycarbonyl)pent-2-enedioate in the cytosol_0. S-adenosyl-L-methionine:(E)-prop-1-ene-1,2,3-tricarboxylate (EC 2.1.1.144), encoded by kb|g.3206.peg.852.
- S-Adenosyl-homocysteine + H+ + Menaquinone 7 -> S-Adenosyl-L-methionine + 2dmmq7 in the cytosol_0. S-adenosylmethione:2-demthylmenaquinone methyltransferase (menaquinone 7), encoded by unknown gene.
- NADH + CO2 + PPi + 2dmmq7 -> NAD + 1-4-Dihydroxy-2-naphthoate + all-trans-Heptaprenyl diphosphate in the cytosol_0. DHNAOT7, encoded by unknown gene.
- Isopentenyldiphosphate + all-trans-Heptaprenyl diphosphate -> PPi + Farnesylfarnesylgeraniol in the cytosol_0. rxn12008 (EC 2.5.1.-), encoded by unknown gene.
- NADH + H+ + Menaquinone 8 -> NAD + Menaquinol 8 in the cytosol_0. NADH dehydrogenase (menaquinone-8 & 0 protons) (EC 1.6.5.3), encoded by kb|g.3206.peg.418.
- L-Malate + Menaquinone 8 -> Oxaloacetate + Menaquinol 8 in the cytosol_0. Malate dehydrogenase (menaquinone 8 as acceptor) (EC 1.1.99.16), encoded by kb|g.3206.peg.1365.
- L-Lactate + Menaquinone 8 -> Pyruvate + Menaquinol 8 in the cytosol_0. L-Lactate dehydrogenase (menaquinone) (EC 1.1.2.3), encoded by kb|g.3206.peg.4008.
- H2O + FAD + D-Alanine <-> NH3 + Pyruvate + FADH2 in the cytosol_0. D-Amino acid dehydrogenase (EC 1.4.99.1), encoded by kb|g.3206.peg.3683.
- CO2 + Acetyl-CoA + H+ + Reducedferredoxin <-> CoA + Pyruvate + Oxidizedferredoxin in the cytosol_0. rxn05938 (EC 1.2.7.1), encoded by kb|g.3206.peg.2970.
- TPP + ALCTT <-> Pyruvate + 2-Hydroxyethyl-ThPP in the cytosol_0. 2-Acetolactate pyruvate-lyase (carboxylating) (EC 2.2.1.6), encoded by ((kb|g.3206.peg.4159) or (kb|g.3206.peg.2916) or (kb|g.3206.peg.1908)) and ((kb|g.3206.peg.2840) or (kb|g.3206.peg.1574) or (kb|g.3206.peg.4206)).
- 2-Oxobutyrate + 2-Hydroxyethyl-ThPP <-> TPP + 2-Aceto-2-hydroxybutanoate in the cytosol_0. (S)-2-Aceto-2-hydroxybutanoate pyruvate-lyase (carboxylating) (EC 2.2.1.6), encoded by ((kb|g.3206.peg.4159) or (kb|g.3206.peg.2916) or (kb|g.3206.peg.1908)) and ((kb|g.3206.peg.2840) or (kb|g.3206.peg.1574) or (kb|g.3206.peg.4206)).
- NADP + H+ + Reducedferredoxin <-> NADPH + Oxidizedferredoxin in the cytosol_0. Ferredoxin:NADP+ oxidoreductase (EC 1.18.1.2), encoded by kb|g.3206.peg.180.
- Glycolate + Menaquinone 8 -> Glyoxalate + Menaquinol 8 in the cytosol_0. Glycolate oxidase, encoded by (kb|g.3206.peg.2543) and (kb|g.3206.peg.2518) and (kb|g.3206.peg.2422).
- S-Dihydroorotate + Menaquinone 8 -> Orotate + Menaquinol 8 in the cytosol_0. dihydroorotic acid (menaquinone-8) (EC 1.3.3.1), encoded by kb|g.3206.peg.408.
- H2O + 1-octadec-11-enoyl-sn-glycerol 3-phosphate <-> H+ + Glycerol-3-phosphate + octadecenoate in the cytosol_0. Lysophospholipase L1 (2-acylglycerophosphotidate, n-C18:1) (periplasm) (EC 3.1.1.5), encoded by kb|g.3206.peg.1693.
- Glycerol-3-phosphate + CDP-1,2-ditetradec-7-enoylglycerol <-> CMP + Phosphatidylglycerophosphate ditetradec-7-enoyl in the cytosol_0. Phosphatidylglycerol synthase (n-C14:1) (EC 2.7.8.5), encoded by (kb|g.3206.peg.2127) or (kb|g.3206.peg.1367).
- H2O + Phosphatidylglycerophosphate ditetradec-7-enoyl -> Phosphate + H+ + Phosphatidylglycerol ditetradec-7-enoyl in the cytosol_0. phosphatidylglycerol phosphate phosphatase (n-C14:1) (EC 3.1.3.27), encoded by (kb|g.3206.peg.2507) or (kb|g.3206.peg.3486).
- H2O + Phosphatidylglycerol ditetradec-7-enoyl -> H+ + tetradecenoate + 1-Acyl-sn-glycero-3-phosphoglycerol tetradec-7-enoyl in the cytosol_0. Phospholipase A2 (phosphatidylglycerol, n-C14:1) (periplasm) (EC 3.1.1.4), encoded by kb|g.3206.peg.1142.
- H2O + 1-Acyl-sn-glycero-3-phosphoethanolamine tetradec-7-enoyl <-> H+ + Glycerophosphoethanolamine + tetradecenoate in the cytosol_0. Lysophospholipase L1 (2-acylglycerophosphoethanolamine, n-C14:1) (periplasm) (EC 3.1.1.5), encoded by kb|g.3206.peg.1693.
- H2O + 1-Acyl-sn-glycero-3-phosphoethanolamine hexadec-9-enoyl <-> H+ + Glycerophosphoethanolamine + hexadecenoate in the cytosol_0. Lysophospholipase L1 (2-acylglycerophosphoethanolamine, n-C16:1) (periplasm) (EC 3.1.1.5), encoded by kb|g.3206.peg.1693.
- H2O + L-2-Lysophosphatidylethanolamine <-> H+ + Glycerophosphoethanolamine + octadecenoate in the cytosol_0. Lysophospholipase L1 (2-acylglycerophosphoethanolamine, n-C18:1) (periplasm) (EC 3.1.1.5), encoded by kb|g.3206.peg.1693.
- H2O + 2-Acyl-sn-glycero-3-phosphoethanolamine octadec-11-enoyl <-> H+ + Glycerophosphoethanolamine + octadecenoate in the cytosol_0. Lysophospholipase L2 (2-acylglycerophosphoethanolamine, n-C18:1) (EC 3.1.1.5), encoded by kb|g.3206.peg.1693.
- H2O + 1-Acyl-sn-glycero-3-phosphoethanolamine dodecanoyl <-> H+ + Glycerophosphoethanolamine + ddca in the cytosol_0. Lysophospholipase L1 (2-acylglycerophosphoethanolamine, n-C12:0) (periplasm) (EC 3.1.1.5), encoded by kb|g.3206.peg.1693.
- H2O + 2-Acyl-sn-glycero-3-phosphoethanolamine dodecanoyl <-> H+ + Glycerophosphoethanolamine + ddca in the cytosol_0. Lysophospholipase L2 (2-acylglycerophosphoethanolamine, n-C12:0) (EC 3.1.1.5), encoded by kb|g.3206.peg.1693.
- H2O + 2-Acyl-sn-glycero-3-phosphoethanolamine hexadec-9-enoyl <-> H+ + Glycerophosphoethanolamine + hexadecenoate in the cytosol_0. Lysophospholipase L2 (2-acylglycerophosphoethanolamine, n-C16:1) (EC 3.1.1.5), encoded by kb|g.3206.peg.1693.
- H2O + 1-Acyl-sn-glycero-3-phosphoethanolamine tetradecanoyl <-> H+ + Glycerophosphoethanolamine + Myristic acid in the cytosol_0. Lysophospholipase L1 (2-acylglycerophosphoethanolamine, n-C14:0) (periplasm) (EC 3.1.1.5), encoded by kb|g.3206.peg.1693.
- H2O + 2-Acyl-sn-glycero-3-phosphoethanolamine tetradecanoyl <-> H+ + Glycerophosphoethanolamine + Myristic acid in the cytosol_0. Lysophospholipase L2 (2-acylglycerophosphoethanolamine, n-C14:0) (EC 3.1.1.5), encoded by kb|g.3206.peg.1693.
- H2O + 2-Acyl-sn-glycero-3-phosphoethanolamine (n-C18:0) <-> H+ + Glycerophosphoethanolamine + ocdca in the cytosol_0. Lysophospholipase L2 (2-acylglycerophosphoethanolamine, n-C18:0) (EC 3.1.1.5), encoded by kb|g.3206.peg.1693.
- H2O + phosphatidylethanolamine dioctadecanoyl <-> H+ + ocdca + 2-Acyl-sn-glycero-3-phosphoethanolamine (n-C18:0) in the cytosol_0. Phospholipase A1 (phosphatidylethanolamine, n-C18:0) (periplasm) (EC 3.1.1.32), encoded by kb|g.3206.peg.1142.
- H2O + phosphatidylethanolamine dioctadecanoyl <-> 3 H+ + ocdca + L-2-Lysophosphatidylethanolamine in the cytosol_0. Phospholipase A2 (phosphatidylethanolamine, n-C18:0) (periplasm) (EC 3.1.1.4), encoded by kb|g.3206.peg.1142.
- H2O + phosphatidylethanolamine dioctadec-11-enoyl <-> H+ + L-2-Lysophosphatidylethanolamine + octadecenoate in the cytosol_0. Phospholipase A2 (phosphatidylethanolamine, n-C18:1) (periplasm) (EC 3.1.1.4), encoded by kb|g.3206.peg.1142.
- H2O + H+ + L-2-Lysophosphatidylethanolamine -> Glycerophosphoethanolamine + ocdca in the cytosol_0. Lysophospholipase L1 (2-acylglycerophosphoethanolamine, n-C18:0) (periplasm) (EC 3.1.1.5), encoded by kb|g.3206.peg.1693.
- H2O + Phosphatidylglycerol dioctadec-11-enoyl <-> H+ + octadecenoate + 2-Acyl-sn-glycero-3-phosphoglycerol octadec-11-enoyl in the cytosol_0. Phospholipase A1 (phosphatidylglycerol, n-C18:1) (periplasm) (EC 3.1.1.32), encoded by kb|g.3206.peg.1142.
- H2O + 1,2-dioctadec-11-enoyl-sn-glycerol 3-phosphate <-> H+ + octadecenoate + 1-octadec-11-enoyl-sn-glycerol 3-phosphate in the cytosol_0. Phospholipase A2 (phosphatidate, n-C18:1) (periplasm) (EC 3.1.1.4), encoded by kb|g.3206.peg.1142.
- ATP + CoA + H+ + octadecenoate -> PPi + AMP + Octadecenoyl-CoA in the cytosol_0. fatty-acid--CoA ligase (octadecenoate), encoded by (kb|g.3206.peg.3821) or (kb|g.3206.peg.2063) or (kb|g.3206.peg.1201).
- H2O + phosphatidylethanolamine dioctadec-11-enoyl <-> H+ + octadecenoate + 2-Acyl-sn-glycero-3-phosphoethanolamine octadec-11-enoyl in the cytosol_0. Phospholipase A1 (phosphatidylethanolamine, n-C18:1) (periplasm) (EC 3.1.1.32), encoded by kb|g.3206.peg.1142.
- H2O + 1,2-dioctadec-11-enoyl-sn-glycerol 3-phosphate <-> H+ + octadecenoate + 2-octadec-11-enoyl-sn-glycerol 3-phosphate in the cytosol_0. Phospholipase A1 (phosphatidate, n-C18:1) (periplasm) (EC 3.1.1.32), encoded by kb|g.3206.peg.1142.
- H2O + Phosphatidylglycerol ditetradecanoyl <-> H+ + Myristic acid + 1-Acyl-sn-glycero-3-phosphoglycerol tetradecanoyl in the cytosol_0. Phospholipase A2 (phosphatidylglycerol, n-C14:0) (periplasm) (EC 3.1.1.4), encoded by kb|g.3206.peg.1142.
- H2O + 1-Acyl-sn-glycero-3-phosphoglycerol tetradecanoyl <-> H+ + Glycerophosphoglycerol + Myristic acid in the cytosol_0. Lysophospholipase L1 (2-acylglycerophosphoglycerol, n-C14:0) (periplasm) (EC 3.1.1.5), encoded by kb|g.3206.peg.1693.
- H2O + 1-Acyl-sn-glycero-3-phosphoglycerol dodecanoyl <-> H+ + ddca + Glycerophosphoglycerol in the cytosol_0. Lysophospholipase L1 (2-acylglycerophosphoglycerol, n-C12:0) (periplasm) (EC 3.1.1.5), encoded by kb|g.3206.peg.1693.
- H2O + Phosphatidylglycerol didodecanoyl <-> H+ + ddca + 1-Acyl-sn-glycero-3-phosphoglycerol dodecanoyl in the cytosol_0. Phospholipase A2 (phosphatidylglycerol, n-C12:0) (periplasm) (EC 3.1.1.4), encoded by kb|g.3206.peg.1142.
- H2O + 1,2-didodecanoyl-sn-glycerol 3-phosphate <-> H+ + ddca + 1-dodecanoyl-sn-glycerol 3-phosphate in the cytosol_0. Phospholipase A2 (phosphatidate, n-C12:0) (periplasm) (EC 3.1.1.4), encoded by kb|g.3206.peg.1142.
- H2O + phosphatidylethanolamine didodecanoyl <-> H+ + ddca + 2-Acyl-sn-glycero-3-phosphoethanolamine dodecanoyl in the cytosol_0. Phospholipase A1 (phosphatidylethanolamine, n-C12:0) (periplasm) (EC 3.1.1.32), encoded by kb|g.3206.peg.1142.
- H2O + 1-dodecanoyl-sn-glycerol 3-phosphate <-> H+ + Glycerol-3-phosphate + ddca in the cytosol_0. Lysophospholipase L1 (2-acylglycerophosphotidate, n-C12:0) (periplasm) (EC 3.1.1.5), encoded by kb|g.3206.peg.1693.
- Glycerol-3-phosphate + Octadecenoyl-ACP -> ACP + 1-octadec-11-enoyl-sn-glycerol 3-phosphate in the cytosol_0. glycerol-3-phosphate acyltransferase (C18:1) (EC 2.3.1.15), encoded by ((kb|g.3206.peg.145) and (kb|g.3206.peg.906)) or (kb|g.3206.peg.928).
- Glycerol-3-phosphate + CDP-1,2-dioctadecanoylglycerol <-> CMP + Phosphatidylglycerophosphate dioctadecanoyl in the cytosol_0. Phosphatidylglycerol synthase (n-C18:0) (EC 2.7.8.5), encoded by (kb|g.3206.peg.2127) or (kb|g.3206.peg.1367).
- H2O + Phosphatidylglycerophosphate dioctadecanoyl -> Phosphate + H+ + Phosphatidylglycerol dioctadecanoyl in the cytosol_0. phosphatidylglycerol phosphate phosphatase (n-C18:0) (EC 3.1.3.27), encoded by (kb|g.3206.peg.2507) or (kb|g.3206.peg.3486).
- Glycerol-3-phosphate + Myristoyl-ACP -> ACP + 1-tetradecanoyl-sn-glycerol 3-phosphate in the cytosol_0. glycerol-3-phosphate acyltransferase (C14:0) (EC 2.3.1.15), encoded by ((kb|g.3206.peg.145) and (kb|g.3206.peg.906)) or (kb|g.3206.peg.928).
- H2O + 1-tetradecanoyl-sn-glycerol 3-phosphate <-> H+ + Glycerol-3-phosphate + Myristic acid in the cytosol_0. Lysophospholipase L1 (2-acylglycerophosphotidate, n-C14:0) (periplasm) (EC 3.1.1.5), encoded by kb|g.3206.peg.1693.
- Glycerol-3-phosphate + CDP-1,2-diisohexadecanoylglycerol <-> CMP + Diisohexadecanoylphosphatidylglycerophosphate in the cytosol_0. isohexadecanoyl-CDPdiacylglycerol:sn-glycerol-3-phosphate 3-phosphatidyltransferase (EC 2.7.8.5), encoded by (kb|g.3206.peg.2127) or (kb|g.3206.peg.1367).
- H2O + Diisohexadecanoylphosphatidylglycerophosphate -> Phosphate + H+ + Diisohexadecanoylphosphatidylglycerol in the cytosol_0. isohexadecanoyl-Phosphatidylglycerophosphate phosphohydrolase (EC 3.1.3.27), encoded by (kb|g.3206.peg.2507) or (kb|g.3206.peg.3486).
- Glycerol-3-phosphate + CDP-1,2-didodecanoylglycerol <-> CMP + Phosphatidylglycerophosphate didodecanoyl in the cytosol_0. Phosphatidylglycerol synthase (n-C12:0) (EC 2.7.8.5), encoded by (kb|g.3206.peg.2127) or (kb|g.3206.peg.1367).
- H2O + Phosphatidylglycerophosphate didodecanoyl -> Phosphate + H+ + Phosphatidylglycerol didodecanoyl in the cytosol_0. phosphatidylglycerol phosphate phosphatase (n-C14:0) (EC 3.1.3.27), encoded by (kb|g.3206.peg.2507) or (kb|g.3206.peg.3486).
- H2O + Phosphatidylglycerol didodecanoyl <-> H+ + ddca + 2-Acyl-sn-glycero-3-phosphoglycerol dodecanoyl in the cytosol_0. Phospholipase A1 (phosphatidylglycerol, n-C12:0) (periplasm) (EC 3.1.1.32), encoded by kb|g.3206.peg.1142.
- H2O + 2-Acyl-sn-glycero-3-phosphoglycerol dodecanoyl <-> H+ + ddca + Glycerophosphoglycerol in the cytosol_0. Lysophospholipase L2 (2-acylglycerophosphoglycerol, n-C12:0) (EC 3.1.1.5), encoded by kb|g.3206.peg.1693.
- H2O + phosphatidylethanolamine didodecanoyl <-> H+ + ddca + 1-Acyl-sn-glycero-3-phosphoethanolamine dodecanoyl in the cytosol_0. Phospholipase A2 (phosphatidylethanolamine, n-C12:0) (periplasm) (EC 3.1.1.4), encoded by kb|g.3206.peg.1142.
- H2O + 1,2-didodecanoyl-sn-glycerol 3-phosphate <-> H+ + ddca + 2-dodecanoyl-sn-glycerol 3-phosphate in the cytosol_0. Phospholipase A1 (phosphatidate, n-C12:0) (periplasm) (EC 3.1.1.32), encoded by kb|g.3206.peg.1142.
- H2O + 2-Acyl-sn-glycero-3-phosphoglycerol hexadec-9-enoyl <-> H+ + Glycerophosphoglycerol + hexadecenoate in the cytosol_0. Lysophospholipase L2 (2-acylglycerophosphoglycerol, n-C16:1) (EC 3.1.1.5), encoded by kb|g.3206.peg.1693.
- H2O + 2-Acyl-sn-glycero-3-phosphoglycerol tetradecanoyl <-> H+ + Glycerophosphoglycerol + Myristic acid in the cytosol_0. Lysophospholipase L2 (2-acylglycerophosphoglycerol, n-C14:0) (EC 3.1.1.5), encoded by kb|g.3206.peg.1693.
- H2O + phosphatidylethanolamine dihexadec-9enoyl <-> H+ + hexadecenoate + 2-Acyl-sn-glycero-3-phosphoethanolamine hexadec-9-enoyl in the cytosol_0. Phospholipase A1 (phosphatidylethanolamine, n-C16:1) (periplasm) (EC 3.1.1.32), encoded by kb|g.3206.peg.1142.
- H2O + 1,2-dihexadec-9-enoyl-sn-glycerol 3-phosphate <-> H+ + hexadecenoate + 1-hexadec-9-enoyl-sn-glycerol 3-phosphate in the cytosol_0. Phospholipase A2 (phosphatidate, n-C16:1) (periplasm) (EC 3.1.1.4), encoded by kb|g.3206.peg.1142.
- H2O + 1,2-dihexadec-9-enoyl-sn-glycerol 3-phosphate <-> H+ + hexadecenoate + 2-hexadec-9-enoyl-sn-glycerol 3-phosphate in the cytosol_0. Phospholipase A1 (phosphatidate, n-C16:1) (periplasm) (EC 3.1.1.32), encoded by kb|g.3206.peg.1142.
- H2O + Phosphatidylglycerol dihexadec-9-enoyl <-> H+ + hexadecenoate + 2-Acyl-sn-glycero-3-phosphoglycerol hexadec-9-enoyl in the cytosol_0. Phospholipase A1 (phosphatidylglycerol, n-C16:1) (periplasm) (EC 3.1.1.32), encoded by kb|g.3206.peg.1142.
- ATP + CoA + H+ + hexadecenoate -> PPi + AMP + Hexadecenoyl-CoA in the cytosol_0. fatty-acid--CoA ligase (hexadecenoate), peroxisomal, encoded by (kb|g.3206.peg.3821) or (kb|g.3206.peg.2063) or (kb|g.3206.peg.1201).
- H2O + phosphatidylethanolamine dihexadec-9enoyl <-> H+ + hexadecenoate + 1-Acyl-sn-glycero-3-phosphoethanolamine hexadec-9-enoyl in the cytosol_0. Phospholipase A2 (phosphatidylethanolamine, n-C16:1) (periplasm) (EC 3.1.1.4), encoded by kb|g.3206.peg.1142.
- H2O + Phosphatidylglycerol dihexadec-9-enoyl <-> H+ + hexadecenoate + 1-Acyl-sn-glycero-3-phosphoglycerol hexadec-9-enoyl in the cytosol_0. Phospholipase A2 (phosphatidylglycerol, n-C16:1) (periplasm) (EC 3.1.1.4), encoded by kb|g.3206.peg.1142.
- Glycerol-3-phosphate + CDP-1,2-diisotetradecanoylglycerol <-> CMP + Diisotetradecanoylphosphatidylglycerophosphate in the cytosol_0. isotetradecanoyl-CDPdiacylglycerol:sn-glycerol-3-phosphate 3-phosphatidyltransferase (EC 2.7.8.5), encoded by (kb|g.3206.peg.2127) or (kb|g.3206.peg.1367).
- H2O + Diisotetradecanoylphosphatidylglycerophosphate -> Phosphate + H+ + Diisotetradecanoylphosphatidylglycerol in the cytosol_0. isotetradecanoyl-Phosphatidylglycerophosphate phosphohydrolase (EC 3.1.3.27), encoded by (kb|g.3206.peg.2507) or (kb|g.3206.peg.3486).
- Glycerol-3-phosphate + Tetradecenoyl-ACP -> ACP + 1-tetradec-7-enoyl-sn-glycerol 3-phosphate in the cytosol_0. glycerol-3-phosphate acyltransferase (C14:1) (EC 2.3.1.15), encoded by ((kb|g.3206.peg.145) and (kb|g.3206.peg.906)) or (kb|g.3206.peg.928).
- H2O + 1-tetradec-7-enoyl-sn-glycerol 3-phosphate -> H+ + Glycerol-3-phosphate + tetradecenoate in the cytosol_0. Lysophospholipase L1 (2-acylglycerophosphotidate, n-C14:1) (periplasm) (EC 3.1.1.5), encoded by kb|g.3206.peg.1693.
- Glycerol-3-phosphate + Dodecanoyl-ACP -> ACP + 1-dodecanoyl-sn-glycerol 3-phosphate in the cytosol_0. glycerol-3-phosphate acyltransferase (C12:0) (EC 2.3.1.15), encoded by ((kb|g.3206.peg.145) and (kb|g.3206.peg.906)) or (kb|g.3206.peg.928).